# Folate biosynthesis - Streptococcus pneumoniae SPN034183 (serotype 3)
KEGG pathway spnu00790
Organism: Streptococcus pneumoniae SPN034183 (serotype 3) (Prokaryotes > Bacteria > Bacilli > Streptococcus)
Projected from a reference pathway through KEGG orthologs, so not all of it need apply to this organism.
Class: Metabolism > Metabolism of cofactors and vitamins

## Tetrahydrofolate biosynthesis, GTP => THF (module M00126, partly present)
1. GTP => Formamidopyrimidine nucleoside triphosphate. GTP + H2O <=> Formamidopyrimidine nucleoside triphosphate (R00428, EC 3.5.4.16). Catalysed by GTP cyclohydrolase IA: folE (SPN034183_03150).
2. Formamidopyrimidine nucleoside triphosphate => 2,5-Diaminopyrimidine nucleoside triphosphate. Formamidopyrimidine nucleoside triphosphate + H2O <=> 2,5-Diaminopyrimidine nucleoside triphosphate + Formate (R05046, EC 3.5.4.16). Catalysed by GTP cyclohydrolase IA: folE.
3. 2,5-Diaminopyrimidine nucleoside triphosphate <=> 2,5-Diamino-6-(5'-triphosphoryl-3',4'-trihydroxy-2'-oxopentyl)-amino-4-oxopyrimidine (R05048, EC 3.5.4.16). Catalysed by GTP cyclohydrolase IA: folE.
4. 2,5-Diamino-6-(5'-triphosphoryl-3',4'-trihydroxy-2'-oxopentyl)-amino-4-oxopyrimidine => 7,8-Dihydroneopterin 3'-triphosphate. 7,8-Dihydroneopterin 3'-triphosphate + H2O <=> 2,5-Diamino-6-(5'-triphosphoryl-3',4'-trihydroxy-2'-oxopentyl)-amino-4-oxopyrimidine (R04639, EC 3.5.4.16). Catalysed by GTP cyclohydrolase IA: folE.
5. 7,8-Dihydroneopterin 3'-triphosphate => Dihydroneopterin phosphate. Reaction R04638. No gene is listed for this step.
6. Dihydroneopterin phosphate => 7,8-Dihydroneopterin. Reaction R04621. No gene is listed for this step.
7. 7,8-Dihydroneopterin => 6-(Hydroxymethyl)-7,8-dihydropterin. 7,8-Dihydroneopterin <=> Glycolaldehyde + 6-(Hydroxymethyl)-7,8-dihydropterin (R03504, EC 4.1.2.25). Catalysed by dihydroneopterin aldolase / 2-amino-4-hydroxy-6-hydroxymethyldihydropteridine diphosphokinase: SPN034183_03160.
8. 6-(Hydroxymethyl)-7,8-dihydropterin => 6-Hydroxymethyl-7,8-dihydropterin diphosphate. ATP + 6-(Hydroxymethyl)-7,8-dihydropterin <=> AMP + 6-Hydroxymethyl-7,8-dihydropterin diphosphate (R03503, EC 2.7.6.3). Catalysed by dihydroneopterin aldolase / 2-amino-4-hydroxy-6-hydroxymethyldihydropteridine diphosphokinase: SPN034183_03160.
9. From the product of step 7: 6-(Hydroxymethyl)-7,8-dihydropterin => Dihydropteroate. 6-(Hydroxymethyl)-7,8-dihydropterin + 4-Aminobenzoate <=> Dihydropteroate + H2O (R03066, EC 2.5.1.15). Catalysed by dihydropteroate synthase: folP (SPN034183_03130).
10. From the product of step 8: 6-Hydroxymethyl-7,8-dihydropterin diphosphate => Dihydropteroate. 6-Hydroxymethyl-7,8-dihydropterin diphosphate + 4-Aminobenzoate <=> Diphosphate + Dihydropteroate (R03067, EC 2.5.1.15). Catalysed by dihydropteroate synthase: folP.
11. Dihydropteroate => Dihydrofolate. ATP + Dihydropteroate + L-Glutamate <=> ADP + Orthophosphate + Dihydrofolate (R02237, EC 6.3.2.12, 6.3.2.17). Catalysed by dihydrofolate synthase / folylpolyglutamate synthase: SPN034183_02280, folC (SPN034183_03140).
12. Dihydrofolate <=> Tetrahydrofolate. Tetrahydrofolate + NAD+ <=> Dihydrofolate + NADH + H+ (R00936, EC 1.5.1.3). Catalysed by dihydrofolate reductase: dyr (SPN034183_13790). Alternatively: Tetrahydrofolate + NADP+ <=> Dihydrofolate + NADPH + H+ (R00939, EC 1.5.1.3). Catalysed by dihydrofolate reductase: dyr.

## Further reactions
* GTP => 2,5-Diamino-6-(5-phospho-D-ribosylamino)pyrimidin-4(3H)-one. GTP + 4 H2O <=> Formate + 2,5-Diamino-6-(5-phospho-D-ribosylamino)pyrimidin-4(3H)-one + 2 Orthophosphate (R00425, EC 3.5.4.25). Catalysed by 3,4-dihydroxy 2-butanone 4-phosphate synthase / GTP cyclohydrolase II: ribA (SPN034183_02120).
* 7-Cyano-7-carbaguanine => 7-Aminomethyl-7-carbaguanine. 7-Aminomethyl-7-carbaguanine + 2 NADP+ <=> 7-Cyano-7-carbaguanine + 2 NADPH + 2 H+ (R07605, EC 1.7.1.13). Catalysed by 7-cyano-7-deazaguanine reductase: SPN034183_15470.
* Dihydrofolate <=> Folate. Dihydrofolate + NAD+ <=> Folate + NADH + H+ (R02235, EC 1.5.1.3). Catalysed by dihydrofolate reductase: dyr.
* Folate => Tetrahydrofolate. Tetrahydrofolate + 2 NAD+ <=> Folate + 2 NADH + 2 H+ (R00937, EC 1.5.1.3). Catalysed by dihydrofolate reductase: dyr.
* Tetrahydrofolate <=> THF-L-glutamate. ATP + Tetrahydrofolate + L-Glutamate <=> ADP + Orthophosphate + THF-L-glutamate (R00942, EC 6.3.2.17). Catalysed by dihydrofolate synthase / folylpolyglutamate synthase: SPN034183_02280, folC.
* Folate => Tetrahydrofolate. Tetrahydrofolate + 2 NADP+ <=> Folate + 2 NADPH + 2 H+ (R00940, EC 1.5.1.3). Catalysed by dihydrofolate reductase: dyr.
* Dihydrofolate <=> Folate. Dihydrofolate + NADP+ <=> Folate + NADPH + H+ (R02236, EC 1.5.1.3). Catalysed by dihydrofolate reductase: dyr.
* 7,8-Dihydrobiopterin => Tetrahydrobiopterin. Tetrahydrobiopterin + NADP+ <=> 7,8-Dihydrobiopterin + NADPH + H+ (R11765, EC 1.5.1.3). Catalysed by dihydrofolate reductase: dyr.
* Chorismate => 4-Amino-4-deoxychorismate. Chorismate + L-Glutamine <=> 4-Amino-4-deoxychorismate + L-Glutamate (R01716, EC 2.6.1.85). Catalysed by para-aminobenzoate synthetase / 4-amino-4-deoxychorismate lyase: pabB (SPN034183_06110).
* 4-Amino-4-deoxychorismate => 4-Aminobenzoate. 4-Amino-4-deoxychorismate <=> 4-Aminobenzoate + Pyruvate (R05553, EC 4.1.3.38). Catalysed by para-aminobenzoate synthetase / 4-amino-4-deoxychorismate lyase: pabB.
* THF-polyglutamate <=> THF-polyglutamate. ATP + THF-polyglutamate(n) + L-Glutamate <=> ADP + Orthophosphate + THF-polyglutamate(n+1) (R04241, EC 6.3.2.17). Catalysed by dihydrofolate synthase / folylpolyglutamate synthase: SPN034183_02280, folC.

## Compounds on the reference map, across all species
GTP; Tetrahydrofolate; 5-Phospho-alpha-D-ribose 1-diphosphate; 4-Hydroxybenzoate; Chorismate; Glycolaldehyde; Dihydrobiopterin; Tetrahydrobiopterin; Dihydrofolate; Folate; 4-Aminobenzoate; Sepiapterin; Dihydropteroate; 5,6,7,8-Tetrahydromethanopterin; 6-(Hydroxymethyl)-7,8-dihydropterin; 2,5-Diamino-6-(5-phospho-D-ribosylamino)pyrimidin-4(3H)-one; Pyrimidodiazepine; 7,8-Dihydrobiopterin; THF-polyglutamate; 6-Pyruvoyltetrahydropterin; 6-Lactoyl-5,6,7,8-tetrahydropterin; 6-Hydroxymethyl-7,8-dihydropterin diphosphate; 7,8-Dihydroneopterin; 7,8-Dihydroneopterin 3'-triphosphate; Formamidopyrimidine nucleoside triphosphate; 2,5-Diaminopyrimidine nucleoside triphosphate; Molybdopterin; Dihydroneopterin phosphate; Neopterin; 7,8-Dihydromethanopterin; 2,5-Diamino-6-(5'-triphosphoryl-3',4'-trihydroxy-2'-oxopentyl)-amino-4-oxopyrimidine; Biopterin; THF-L-glutamate; 4-Amino-4-deoxychorismate; 4a-Hydroxytetrahydrobiopterin; 7-Cyano-7-carbaguanine; 7-Aminomethyl-7-carbaguanine; Molybdoenzyme molybdenum cofactor; Precursor Z; Tetrahydrosarcinapterin; Adenylated molybdopterin; Guanylyl molybdenum cofactor; 6-Carboxy-5,6,7,8-tetrahydropterin; 7-Carboxy-7-carbaguanine; L-threo-Tetrahydrobiopterin; 4-(beta-D-Ribofuranosyl)aniline 5'-phosphate; N-[(7,8-Dihydropterin-6-yl)methyl]-4-(beta-D-ribofuranosyl)aniline 5'-phosphate; 7,8-Dihydroneopterin 2'-phosphate; 7,8-Dihydroneopterin 2',3'-cyclic phosphate; 5,6,7,8-Tetrahydromonapterin; 7,8-Dihydromonapterin; 7,8-Dihydroxanthopterin; 7,8-Dihydromonapterin 3'-triphosphate; 4-(beta-D-Ribofuranosyl)phenol 5'-phosphate; (8S)-3',8-Cyclo-7,8-dihydroguanosine 5'-triphosphate; Cytidylyl molybdenum cofactor; Thio-molybdenum cofactor; 6-(1'-Hydroxy-2'-oxopropyl)-tetrahydropterin

## Related pathways
* Purine metabolism; Benzoate degradation; Phenylalanine, tyrosine and tryptophan biosynthesis; One carbon pool by folate; Methane metabolism
